KBase model GCF_000025205.1: Starch and sucrose metabolism
Organism: Gardnerella vaginalis 409-05
6 reactions and 5 genes.
The model file names no subsystems; reactions are grouped by the subsystem or pathway that their identifiers have in BiGG, VMH, KEGG or MetaCyc, so a group may be only a fragment of its pathway.

reaction | equation | compartment | EC | gene rule | PMID
rxn05746_c0: Maltodextrin glucosidase (maltotriose) | H2O + Amylotriose <-> D-Glucose + Maltose | cytosol | 2.4.1.8, 3.2.1.20 | HMPREF0424_RS06485 | -
rxn08127_c0: Amylomaltase (maltotetraose) | Maltose + Maltotetraose <-> D-Glucose + Maltopentaose | cytosol | 2.4.1.25, 2.4.1.8, 3.2.1.20 | HMPREF0424_RS01235 and HMPREF0424_RS06320 | -
rxn08128_c0: Amylomaltase (maltopentaose) | Maltose + Maltopentaose <-> D-Glucose + Maltohexaose | cytosol | 2.4.1.25, 2.4.1.8, 3.2.1.20 | HMPREF0424_RS01235 and HMPREF0424_RS06320 | -
rxn08126_c0: Amylomaltase (maltotriose) | Maltose + Amylotriose <-> D-Glucose + Maltotetraose | cytosol | 2.4.1.25, 2.4.1.8, 3.2.1.20 | HMPREF0424_RS01235 and HMPREF0424_RS06320 | -
rxn00022_c0: maltose glucohydrolase | H2O + Maltose -> 2 D-Glucose | cytosol | 3.2.1.20 | HMPREF0424_RS06485 or HMPREF0424_RS06265 | -
rxn01134_c0: Maltose alpha-D-glucosylmutase | Maltose <-> TRHL | cytosol | 5.4.99.16 | HMPREF0424_RS06295 | -